Rubrobacter_xylanophilus_DSM_9941_SEED_model (yw595/SEED): Glycerol and Glycerol-3-phosphate Uptake and Utilization
Organism: Rubrobacter xylanophilus DSM 9941
4 reactions and 4 genes.

reaction | equation | compartment | EC | gene rule | PMID
rxn00615: ATP:glycerol 3-phosphotransferase | ATP + Glycerol <-> ADP + Glycerol-3-phosphate | cytosol | 2.7.1.30 | peg.975 | -
rxn00616: sn-Glycerol-3-phosphate:(acceptor) 2-oxidoreductase | FAD + Glycerol-3-phosphate <-> Glycerone-phosphate + FADH2 | cytosol | 1.1.99.5 | peg.981 | -
rxn01073: sn-Glycero-3-phosphoethanolamine glycerophosphohydrolase | H2O + Glycerophosphoethanolamine <-> Glycerol-3-phosphate + Aminoethanol | cytosol | 3.1.4.46 | (peg.1762) or (peg.1823) | -
rxn00758: sn-Glycero-3-phosphocholine glycerophosphohydrolase | H2O + Glycerophosphocholine <-> Glycerol-3-phosphate + Choline | cytosol | 3.1.4.46 | (peg.1762) or (peg.1823) | -